# Nitrogen cycle - Rugositalea oryzae
KEGG pathway rhz01310
Organism: Rugositalea oryzae (Prokaryotes > Bacteria > Alphaproteobacteria > Rugositalea)
The steps and any description are KEGG's general ones. This genome's genes are matched to them by orthology.
Class: Pathway map

This map is essentially the same as map00910 Nitrogen metabolism, but an emphasis here is how chemical compounds are transformed as a biogeochemical cycle and how different microorganisms are involved in specific transformation processes represented by KEGG module M numbers. They include: nitrogen fixation of converting atmospheric nitrogen to ammonia by diazotrophs, such as Rhizobium and Klebsiella, nitrification or oxidation of ammonia to nitrite and nitrate by denitrifying bacteria, such as Nitrosospira, denitrification or reduction of nitrate ultimately to molecular nitrogen by denitrifying bacteria, such as Pseudomonas, dissimilatory nitrate reduction from nitrate to ammonia by many bacteria including Enterobacteria, and annamox or anaerobic ammonium oxidation for conversion of nitrite and ammonium ion directly to molecular nitrogen by certain Planctomycetota. In the nitrogen cycle, eukaryotes are involved only in the energy-consuming assimilatory nitrate reduction. More details of organism groups responsible for each transformation step can be viewed from Taxonomy mapping.

Assimilatory nitrate reduction, nitrate => ammonia (module M00531, complete in this genome)
1) Nitrate => Nitrite. Nitrite + Acceptor + H2O <=> Nitrate + Reduced acceptor (R00798, EC 1.7.99.-). Catalysed by nitrate reductase / nitrite oxidoreductase, alpha subunit: RHPLAN_30920; nitrate reductase / nitrite oxidoreductase, beta subunit: RHPLAN_30930; assimilatory nitrate reductase catalytic subunit: RHPLAN_53740; nitrate reductase gamma subunit: RHPLAN_30950.
2) Nitrite => Ammonia. Ammonia + 3 NAD+ + 2 H2O <=> Nitrite + 3 NADH + 3 H+ (R00787, EC 1.7.1.4). Catalysed by nitrite reductase [NAD(P)H] small subunit: RHPLAN_18030; nitrite reductase [NAD(P)H] large subunit: RHPLAN_18020. Alternatively: Ammonia + 3 NADP+ + 2 H2O <=> Nitrite + 3 NADPH + 3 H+ (R00789, EC 1.7.1.4). Catalysed by nitrite reductase [NAD(P)H] small subunit: RHPLAN_18030; nitrite reductase [NAD(P)H] large subunit: RHPLAN_18020.

Further reactions
Nitrate => Nitrite. Nitrate + Hydroquinone <=> Nitrite + Quinone + H2O (R09497, EC 1.7.5.1). Catalysed by nitrate reductase / nitrite oxidoreductase, alpha subunit: RHPLAN_30920; nitrate reductase / nitrite oxidoreductase, beta subunit: RHPLAN_30930; nitrate reductase gamma subunit: RHPLAN_30950.

Modules complete in this genome
Assimilatory nitrate reduction, nitrate => ammonia (M00531)
